A KEGG organism pathway
Organism: Mesorhizobium sp. M9A.F.Ca.ET.002.03.1.2 (Prokaryotes > Bacteria > Alphaproteobacteria > Mesorhizobium)
The steps and any description are KEGG's general ones. This genome's genes are matched to them by orthology.

Reaction sequence 1 (genes listed for only part of it)
(1) Acetyl-CoA => Pyruvate. Reaction R01196 or R10866. No gene is listed for this step.
(2) Pyruvate => Phosphoenolpyruvate. ATP + Pyruvate + Orthophosphate <=> AMP + Phosphoenolpyruvate + Diphosphate (R00206, EC 2.7.9.1). Catalysed by pyruvate, orthophosphate dikinase: EJ066_16670.
(3) Phosphoenolpyruvate => Oxaloacetate. Reaction R00345. No gene is listed for this step.
- Alternative to steps 2-3: Pyruvate => Oxaloacetate. ATP + Pyruvate + HCO3- <=> ADP + Orthophosphate + Oxaloacetate (R00344, EC 6.4.1.1). Catalysed by pyruvate carboxylase: pyc (EJ066_05275).
(4) Oxaloacetate => (S)-Malate. (S)-Malate + NAD+ <=> Oxaloacetate + NADH + H+ (R00342, EC 1.1.1.37). Catalysed by malate dehydrogenase: mdh (EJ066_06565).
(5) (S)-Malate <=> Fumarate. (S)-Malate <=> Fumarate + H2O (R01082, EC 4.2.1.2). Catalysed by fumarate hydratase, class I: EJ066_12705; fumarate hydratase, class II: fumC (EJ066_19555).
(6) Fumarate <=> Succinate. Quinone + Succinate <=> Hydroquinone + Fumarate (R02164, EC 1.3.5.1). Catalysed by succinate dehydrogenase flavoprotein subunit: EJ066_06410; succinate dehydrogenase iron-sulfur subunit: EJ066_06400; succinate dehydrogenase cytochrome b subunit: sdhC (EJ066_06420); succinate dehydrogenase membrane anchor subunit: sdhD (EJ066_06415).
(7) Succinate => Succinyl-CoA. ATP + Succinate + CoA <=> ADP + Orthophosphate + Succinyl-CoA (R00405, EC 6.2.1.5). Catalysed by succinyl-CoA synthetase alpha subunit: sucD (EJ066_06545); succinyl-CoA synthetase beta subunit: EJ066_06560.
(8) Succinyl-CoA => 2-Oxoglutarate. Reaction R01197. No gene is listed for this step.
(9) 2-Oxoglutarate => Isocitrate. Isocitrate + NADP+ <=> 2-Oxoglutarate + CO2 + NADPH + H+ (R00267, EC 1.1.1.42). Catalysed by isocitrate dehydrogenase: EJ066_21175.
(10) Isocitrate => cis-Aconitate. Isocitrate <=> cis-Aconitate + H2O (R01900, EC 4.2.1.3). Catalysed by aconitate hydratase A / 2-methylisocitrate dehydratase: acnA (EJ066_06665).
(11) cis-Aconitate => Citrate. Citrate <=> cis-Aconitate + H2O (R01325, EC 4.2.1.3). Catalysed by aconitate hydratase A / 2-methylisocitrate dehydratase: acnA.
(12) Citrate => (3S)-Citryl-CoA. Reaction R01322. No gene is listed for this step.
(13) (3S)-Citryl-CoA => Oxaloacetate + Acetyl-CoA. Reaction R00354. No gene is listed for this step.

Further reactions
- Acetyl-CoA => Malonyl-CoA. ATP + Acetyl-CoA + HCO3- <=> ADP + Orthophosphate + Malonyl-CoA (R00742, EC 6.4.1.2). Catalysed by acetyl-CoA carboxylase, biotin carboxylase subunit: accC (EJ066_24640), EJ066_29145; acetyl-CoA carboxylase carboxyl transferase subunit alpha: EJ066_03925; acetyl-CoA carboxylase carboxyl transferase subunit beta: EJ066_09225; acetyl-CoA carboxylase biotin carboxyl carrier protein: EJ066_24635, EJ066_29150.
- (S)-Methylmalonyl-CoA => (R)-Methylmalonyl-CoA. (R)-Methylmalonyl-CoA <=> (S)-Methylmalonyl-CoA (R02765, EC 5.1.99.1). Catalysed by methylmalonyl-CoA/ethylmalonyl-CoA epimerase: mce (EJ066_26040).
- (R)-Methylmalonyl-CoA <=> Succinyl-CoA (R00833, EC 5.4.99.2). Catalysed by methylmalonyl-CoA mutase: EJ066_18335, EJ066_18340.
- Acetoacetyl-CoA => Acetyl-CoA. 2 Acetyl-CoA <=> CoA + Acetoacetyl-CoA (R00238, EC 2.3.1.9). Catalysed by acetyl-CoA C-acetyltransferase: EJ066_04840, EJ066_11310, EJ066_18305.
- Formate + Tetrahydrofolate => 10-Formyltetrahydrofolate. Tetrahydrofolate + Formate + ATP <=> ADP + Orthophosphate + 10-Formyltetrahydrofolate (R00943, EC 6.3.4.3). Catalysed by formate--tetrahydrofolate ligase: EJ066_01100.
- 10-Formyltetrahydrofolate => 5,10-Methenyltetrahydrofolate. 5,10-Methenyltetrahydrofolate + H2O <=> 10-Formyltetrahydrofolate + H+ (R01655, EC 3.5.4.9). Catalysed by methylenetetrahydrofolate dehydrogenase (NADP+) / methenyltetrahydrofolate cyclohydrolase: EJ066_30745, folD (EJ066_31050).
- 5,10-Methenyltetrahydrofolate => 5,10-Methylenetetrahydrofolate. 5,10-Methylenetetrahydrofolate + NADP+ <=> 5,10-Methenyltetrahydrofolate + NADPH (R01220, EC 1.5.1.5). Catalysed by methylenetetrahydrofolate dehydrogenase (NADP+) / methenyltetrahydrofolate cyclohydrolase: EJ066_30745, folD.
- 5,10-Methylenetetrahydrofolate => 5-Methyltetrahydrofolate. 5-Methyltetrahydrofolate + NAD+ <=> 5,10-Methylenetetrahydrofolate + NADH + H+ (R07168, EC 1.5.1.54). Catalysed by methylenetetrahydrofolate reductase (NADH): EJ066_25695, metF (EJ066_26900).
- Acetyl phosphate <=> Acetate. ATP + Acetate <=> ADP + Acetyl phosphate (R00315, EC 2.7.2.1). Catalysed by acetate kinase: EJ066_29345.
- Acetate => Acetyl-CoA. ATP + Acetate + CoA <=> AMP + Diphosphate + Acetyl-CoA (R00235, EC 6.2.1.1). Catalysed by acetyl-CoA synthetase: acs (EJ066_05675).

Name of this pathway: Carbon fixation pathways in prokaryotes - Mesorhizobium sp. M9A.F.Ca.ET.002.03.1.2
KEGG pathway mesm00720
Class: Metabolism > Energy metabolism

Carbon fixation is an important pathway for autotrophs living in various environments. Plants and cyanobacteria fix CO2 as organic compounds using solar energy mainly by the reductive pentose phosphate cycle (also called Calvin cycle, Calvin-Benson cycle, or Calvin-Benson-Bassham cycle). There are, at least, five additional carbon fixation pathways known to exist in autotrophic bacteria and archaea, which differ in reducing compounds, energy source, and oxygen sensitivity of enzymes. (i) The reductive citric acid cycle (Arnon-Buchanan cycle) is found in microaerophiles and anaerobes, such as green sulfur bacteria. In one complete turn of this cycle, four molecules of CO2 are fixed by the enzymes that are sensitive to oxygen, resulting in the production of one molecule of oxaloacetate, which is itself an intermediate of the cycle. (ii) The reductive acetyl-CoA pathway (Wood-Ljungdahl pathway) is found in strictly anaerobic bacteria and archaea (Proteobacteria, Planctomycetes, Spirochaetes, and Euryarchaeota), some of which are methane-forming. A bifunctional enzyme, carbon monoxide dehydrogenase/acetyl-CoA synthase, catalyzes the reactions from CO2 to CO and from CO2 to a methyl group, and then to generate acetyl-CoA. (iii) The 3-hydroxypropionate bicycle is found in some green non-sulphur bacteria of the family Chloroflexaceae. In one complete turn of this bicycle, three molecules of bicarbonate are converted into one molecule of pyruvate. In addition, this bicycle provides the secondary benefit of useful intermediates for biosynthesis: acetyl-CoA, glyoxylate, and succinyl-CoA. (iv) The hydroxypropionate-hydroxybutyrate cycle is found in aerobic Crenarchaeota, Acidianus, Metallosphaera, and Sulfolobales. Some of the intermediates and the carboxylation reactions are the same as in the 3-hydroxypropionate bicycle. One complete turn of this cycle generates two molecules of acetyl-CoA, one of which is reutilized in the the cycle and the other is removed for cell material biosynthesis. (v) The dicarboxylate-hydroxybutyrate cycle was named after its intermediates: succinate (a kind of dicarboxylate) and hydroxybutyrate. This cycle has been found only in Ignicoccus hospitals, a strictly anaerobic hyperthermophilic archaea. Recent genome study suggests that this cycle may exist in Desulfurococcales (to which Ignicoccus belongs) and Thermoproteales (a taxon close to the origin of archaea). The first half of the cycle, from acetyl-CoA to succinate-CoA, corresponds to the reductive citric acid cycle and the latter half of the cycle, from succinate-CoA to two molecules of acetyl-CoA, corresponds to the hydroxypropionate-hydroxybutyrate cycle.
